One subsystem of Treponema_bryantii_NK4A124_[TrebryNK4A124_FD]-draft (thh32/MiMiC2), a genome-scale metabolic model of Treponema bryantii NK4A124: 33 reactions and 4 genes.

1. Butanoate:CoA ligase (AMP-forming), EC 6.2.1.3
   ATP + CoA + Butyrate -> H+ + AMP + PPi + Butyryl-CoA  (cytosol)
   Genes: scaffold00008_129241_127694 or scaffold00009_130019_128418 or scaffold00009_126757_125171 or scaffold00018_18813_20252
   KEGG R01176; MetaNetX MNXR106852

2. Palmitate:CoA ligase (AMP-forming), EC 6.2.1.3
   ATP + CoA + Palmitate -> H+ + AMP + PPi + Palmitoyl-CoA  (cytosol)
   Genes: scaffold00009_130019_128418 or scaffold00018_18813_20252
   KEGG R01280; MetaNetX MNXR99153

3. FACOAL140(ISO), EC 6.2.1.3
   ATP + CoA + fa1 -> AMP + PPi + fa1coa  (cytosol)
   Genes: scaffold00009_130019_128418 or scaffold00018_18813_20252

4. FACOAL150(anteiso), EC 6.2.1.3
   ATP + CoA + fa4 -> AMP + PPi + fa4coa  (cytosol)
   Genes: scaffold00009_130019_128418 or scaffold00018_18813_20252

5. FACOAL150(ISO), EC 6.2.1.3
   ATP + CoA + fa3 -> AMP + PPi + fa3coa  (cytosol)
   Genes: scaffold00009_130019_128418 or scaffold00018_18813_20252

6. FACOAL160(ISO), EC 6.2.1.3
   ATP + CoA + fa6 -> AMP + PPi + fa6coa  (cytosol)
   Genes: scaffold00009_130019_128418 or scaffold00018_18813_20252

7. FACOAL170(anteiso), EC 6.2.1.3
   ATP + CoA + fa12 -> AMP + PPi + fa12coa  (cytosol)
   Genes: scaffold00009_130019_128418 or scaffold00018_18813_20252

8. FACOAL170(ISO), EC 6.2.1.3
   ATP + CoA + fa11 -> AMP + PPi + fa11coa  (cytosol)
   Genes: scaffold00009_130019_128418 or scaffold00018_18813_20252

9. acyl-coenzyme A ligase, EC 6.2.1.3
   ATP + CoA + Myristic acid -> H+ + AMP + PPi + Myristoyl-CoA  (cytosol)
   Genes: scaffold00009_130019_128418 or scaffold00018_18813_20252

10. fatty-acid-CoA ligase (decanoate transport via vectoral Co-A coupling), EC 6.2.1.3
   ATP [cytosol] + CoA [cytosol] + H+ [extracellular space] + Decanoate [extracellular space] -> 2 H+ [cytosol] + AMP [cytosol] + PPi [cytosol] + Decanoyl-CoA [cytosol]
   Genes: scaffold00009_130019_128418 or scaffold00018_18813_20252

11. fatty-acid-CoA ligase (dodecanoate transport via vectoral Co-A coupling), EC 6.2.1.3
   ATP [cytosol] + CoA [cytosol] + H+ [extracellular space] + ddca [extracellular space] -> 2 H+ [cytosol] + AMP [cytosol] + PPi [cytosol] + Lauroyl-CoA [cytosol]
   Genes: scaffold00009_130019_128418 or scaffold00018_18813_20252

12. fatty-acid-CoA ligase (tetradecanoate transport via vectoral Co-A coupling), EC 6.2.1.3
   ATP [cytosol] + CoA [cytosol] + H+ [extracellular space] + Myristic acid [extracellular space] -> 2 H+ [cytosol] + AMP [cytosol] + PPi [cytosol] + Myristoyl-CoA [cytosol]
   Genes: scaffold00009_130019_128418 or scaffold00018_18813_20252

13. fatty-acid-CoA ligase (tetradecenoate transport via vectoral Co-A coupling), EC 6.2.1.3
   ATP [cytosol] + CoA [cytosol] + H+ [extracellular space] + tetradecenoate [extracellular space] -> H+ [cytosol] + AMP [cytosol] + PPi [cytosol] + Tetradecenoyl-CoA [cytosol]
   Genes: scaffold00009_130019_128418 or scaffold00018_18813_20252

14. fatty-acid-CoA ligase (hexadecanoate transport via vectoral Co-A coupling), EC 6.2.1.3
   ATP [cytosol] + CoA [cytosol] + H+ [extracellular space] + Palmitate [extracellular space] -> 2 H+ [cytosol] + AMP [cytosol] + PPi [cytosol] + Palmitoyl-CoA [cytosol]
   Genes: scaffold00009_130019_128418 or scaffold00018_18813_20252

15. fatty-acid-CoA ligase (hexadecenoate transport via vectoral Co-A coupling), EC 6.2.1.3
   ATP [cytosol] + CoA [cytosol] + H+ [extracellular space] + hexadecenoate [extracellular space] -> H+ [cytosol] + AMP [cytosol] + PPi [cytosol] + Hexadecenoyl-CoA [cytosol]
   Genes: scaffold00009_130019_128418 or scaffold00018_18813_20252

16. fatty-acid-CoA ligase (octadecanoate transport via vectoral Co-A coupling), EC 6.2.1.3
   ATP [cytosol] + CoA [cytosol] + H+ [extracellular space] + ocdca [extracellular space] -> 2 H+ [cytosol] + AMP [cytosol] + PPi [cytosol] + strcoa [cytosol]
   Genes: scaffold00009_130019_128418 or scaffold00018_18813_20252

17. fatty-acid-CoA ligase (octadecenoate transport via vectoral Co-A coupling), EC 6.2.1.3
   ATP [cytosol] + CoA [cytosol] + H+ [extracellular space] + octadecenoate [extracellular space] -> H+ [cytosol] + AMP [cytosol] + PPi [cytosol] + Octadecenoyl-CoA [cytosol]
   Genes: scaffold00009_130019_128418 or scaffold00018_18813_20252

18. fatty-acid-CoA ligase (hexanoate transport via vectoral Co-A coupling), EC 6.2.1.3
   ATP [cytosol] + CoA [cytosol] + H+ [extracellular space] + Hexanoate [extracellular space] -> 2 H+ [cytosol] + AMP [cytosol] + PPi [cytosol] + Hexanoyl-CoA [cytosol]
   Genes: scaffold00009_130019_128418 or scaffold00018_18813_20252

19. fatty-acid-CoA ligase (octanoate transport via vectoral Co-A coupling), EC 6.2.1.3
   ATP [cytosol] + CoA [cytosol] + H+ [extracellular space] + octanoate [extracellular space] -> 2 H+ [cytosol] + AMP [cytosol] + PPi [cytosol] + Octanoyl-CoA [cytosol]
   Genes: scaffold00009_130019_128418 or scaffold00018_18813_20252

20. octanoyl-CoA ligase, EC 6.2.1.3
   ATP + CoA + octanoate -> H+ + AMP + PPi + Octanoyl-CoA  (cytosol)
   Genes: scaffold00009_130019_128418 or scaffold00018_18813_20252
   MetaNetX MNXR99205

21. fatty-acid--CoA ligase (octadecynoate), EC 6.2.1.3
   ATP + CoA + octadecynoate -> AMP + PPi + Octadecynoyl-CoA  (cytosol)
   Genes: scaffold00009_130019_128418 or scaffold00018_18813_20252

22. acyl-coenzyme A ligase, EC 6.2.1.3
   ATP + CoA + ocdca -> H+ + AMP + PPi + strcoa  (cytosol)
   Genes: scaffold00009_130019_128418 or scaffold00018_18813_20252
   MetaNetX MNXR99164

23. acyl-coenzyme A ligase, EC 6.2.1.3
   ATP + CoA + ddca -> H+ + AMP + PPi + Lauroyl-CoA  (cytosol)
   Genes: scaffold00009_130019_128418 or scaffold00018_18813_20252
   MetaNetX MNXR120051

24. fatty-acid--CoA ligase (decanoate), peroxisomal, EC 6.2.1.3
   ATP + CoA + Decanoate -> H+ + AMP + PPi + Decanoyl-CoA  (cytosol)
   Genes: scaffold00009_130019_128418 or scaffold00018_18813_20252
   MetaNetX MNXR118203

25. fatty-acid--CoA ligase (Iso-C16:1), EC 6.2.1.3
   ATP + CoA + Fatty acid (Iso-C16:1) <-> H+ + AMP + PPi + Iso-C16:1 CoA  (cytosol)
   Genes: scaffold00009_130019_128418 or scaffold00018_18813_20252

26. fatty-acid--CoA ligase (anteiso-C17:1), EC 6.2.1.3
   ATP + CoA + Fatty acid (Anteiso-C17:1) <-> H+ + AMP + PPi + Anteiso-C17:1 CoA  (cytosol)
   Genes: scaffold00009_130019_128418 or scaffold00018_18813_20252

27. fatty-acid--CoA ligase (Iso-C17:1), EC 6.2.1.3
   ATP + CoA + Fatty acid (Iso-C17:1) <-> H+ + AMP + PPi + Iso-C17:1 CoA  (cytosol)
   Genes: scaffold00009_130019_128418 or scaffold00018_18813_20252

28. fatty-acid--CoA ligase (Iso-C14:0), EC 6.2.1.3
   ATP + CoA + fa1 -> AMP + PPi + Iso-C14:0 CoA  (cytosol)
   Genes: scaffold00009_130019_128418 or scaffold00018_18813_20252

29. fatty-acid--CoA ligase (anteiso-C15:0), EC 6.2.1.3
   ATP + CoA + fa4 -> AMP + PPi + Anteiso-C15:0 CoA  (cytosol)
   Genes: scaffold00009_130019_128418 or scaffold00018_18813_20252

30. fatty-acid--CoA ligase (Iso-C15:0), EC 6.2.1.3
   ATP + CoA + fa3 -> AMP + PPi + Iso-C15:0 CoA  (cytosol)
   Genes: scaffold00009_130019_128418 or scaffold00018_18813_20252

31. fatty-acid--CoA ligase (Iso-C16:0), EC 6.2.1.3
   ATP + CoA + fa6 -> AMP + PPi + Iso-C16:0 CoA  (cytosol)
   Genes: scaffold00009_130019_128418 or scaffold00018_18813_20252

32. fatty-acid--CoA ligase (Iso-C17:0), EC 6.2.1.3
   ATP + CoA + fa11 -> AMP + PPi + Iso-C17:0 CoA  (cytosol)
   Genes: scaffold00009_130019_128418 or scaffold00018_18813_20252

33. acyl coa transferase (c18:1(c9)), EC 6.2.1.3
   ATP + CoA + Oleate -> H+ + AMP + PPi + cis-octadec-9-enoyl-coa  (cytosol)
   Genes: scaffold00009_130019_128418 or scaffold00018_18813_20252
   MetaNetX MNXR122919

Subsystem: cutin biosynthesis